Plant polysaccharide degradation in Butyricimonas synergistica DSM 23225
Subsystem of AGORA 1.03 Butyricimonas synergistica DSM 23225, a genome-scale metabolic model of Butyricimonas synergistica DSM 23225. It holds 5 reactions and 5 genes.

- H2O + mannotriose (beta-1,4) ⇌ D-Galactose + Melibiose in the cytosol. Alpha-galactosidase (EC 3.2.1.22), encoded by g.29568.CDS.301.
- H2O + Stachyose ⇌ D-Galactose + Raffinose in the cytosol. a-galactosidase (stachyose), encoded by g.29568.CDS.301.
- H2O + Raffinose → D-Galactose + Sucrose in the cytosol. Raffinose galactohydrolase (EC 3.2.1, 3.2.1.22), encoded by g.29568.CDS.301.
- H2O + Sucrose → D-Fructose + D-glucose in the cytosol. sucrose hydrolyzing enzyme (EC 2.4.1.10, 2.4.1.4, 2.4.1.9), encoded by g.29568.CDS.359 or g.29568.CDS.1950 or g.29568.CDS.1720 or g.29568.CDS.1416.
- H2O + Melibiose → D-Galactose + D-glucose in the cytosol. a-galactosidase (melibiose) (EC 3.2.1.22), encoded by g.29568.CDS.301.

Genes: g.29568.CDS.301, g.29568.CDS.359, g.29568.CDS.1950, g.29568.CDS.1720, g.29568.CDS.1416